Pathway: Fluorobenzoate degradation - Ralstonia solanacearum CFBP2957
KEGG pathway rsc00364
Organism: Ralstonia solanacearum CFBP2957 (Prokaryotes > Bacteria > Betaproteobacteria > Ralstonia)
The steps and any description are KEGG's general ones. This genome's genes are matched to them by orthology.
Class: Metabolism > Xenobiotics biodegradation and metabolism

## Reactions
- 2-Fluorobenzoate => 2-Fluorocyclohexadiene-cis,cis-1,2-diol-1-carboxylate. 2-Fluorobenzoate + NADH + H+ + Oxygen <=> 2-Fluorocyclohexadiene-cis,cis-1,2-diol-1-carboxylate + NAD+ (R08100, EC 1.14.12.10). Catalysed by benzoate/toluate 1,2-dioxygenase subunit alpha: benA (RCFBP_11862); benzoate/toluate 1,2-dioxygenase subunit beta: benB (RCFBP_11861); benzoate/toluate 1,2-dioxygenase reductase component: benC (RCFBP_11860).
- 2-Fluorobenzoate => 6-Fluorocyclohexadiene-cis,cis-1,2-diol-1-carboxylate. 2-Fluorobenzoate + NADH + H+ + Oxygen <=> 6-Fluorocyclohexadiene-cis,cis-1,2-diol-1-carboxylate + NAD+ (R08101, EC 1.14.12.10). Catalysed by benzoate/toluate 1,2-dioxygenase subunit alpha: benA; benzoate/toluate 1,2-dioxygenase subunit beta: benB; benzoate/toluate 1,2-dioxygenase reductase component: benC.
- 3-Fluorocatechol => 2-Fluoro-cis,cis-muconate. 3-Fluorocatechol + Oxygen <=> 2-Fluoro-cis,cis-muconate (R08114, EC 1.13.11.1). Catalysed by catechol 1,2-dioxygenase: catA (RCFBP_11863).
- 5-Fluoromuconolactone => 2-Maleylacetate. 5-Fluoromuconolactone + H2O <=> 2-Maleylacetate + Hydrofluoric acid (R08120, EC 3.1.1.45). Catalysed by carboxymethylenebutenolidase: RCFBP_11164.
- 4-Fluorocatechol => 3-Fluoro-cis,cis-muconate. 4-Fluorocatechol + Oxygen <=> 3-Fluoro-cis,cis-muconate (R08115, EC 1.13.11.1). Catalysed by catechol 1,2-dioxygenase: catA.
- 3-Fluoro-cis,cis-muconate <=> 4-Fluoromuconolactone (R08116, EC 5.5.1.1). Catalysed by muconate cycloisomerase: catB (RCFBP_11865).
- 4-Fluoromuconolactone => 2-Maleylacetate. 4-Fluoromuconolactone + H2O <=> 2-Maleylacetate + Hydrofluoric acid (R08121, EC 3.1.1.45). Catalysed by carboxymethylenebutenolidase: RCFBP_11164.
- 3-Fluorobenzoate => 3-Fluorocyclohexadiene-cis,cis-1,2-diol-1-carboxylate. 3-Fluorobenzoate + NADH + Oxygen + H+ <=> 3-Fluorocyclohexadiene-cis,cis-1,2-diol-1-carboxylate + NAD+ (R08108, EC 1.14.12.10). Catalysed by benzoate/toluate 1,2-dioxygenase subunit alpha: benA; benzoate/toluate 1,2-dioxygenase subunit beta: benB; benzoate/toluate 1,2-dioxygenase reductase component: benC.
- 3-Fluorocyclohexadiene-cis,cis-1,2-diol-1-carboxylate => 3-Fluorocatechol. 3-Fluorocyclohexadiene-cis,cis-1,2-diol-1-carboxylate + NAD+ <=> 3-Fluorocatechol + NADH + CO2 + H+ (R08111, EC 1.3.1.25). Catalysed by dihydroxycyclohexadiene carboxylate dehydrogenase: benD (RCFBP_11859).
- 3-Fluorobenzoate => 5-Fluorocyclohexadiene-cis,cis-1,2-diol-1-carboxylate. 3-Fluorobenzoate + NADH + H+ + Oxygen <=> 5-Fluorocyclohexadiene-cis,cis-1,2-diol-1-carboxylate + NAD+ (R08109, EC 1.14.12.10). Catalysed by benzoate/toluate 1,2-dioxygenase subunit alpha: benA; benzoate/toluate 1,2-dioxygenase subunit beta: benB; benzoate/toluate 1,2-dioxygenase reductase component: benC.
- 5-Fluorocyclohexadiene-cis,cis-1,2-diol-1-carboxylate => 4-Fluorocatechol. 5-Fluorocyclohexadiene-cis,cis-1,2-diol-1-carboxylate + NAD+ <=> 4-Fluorocatechol + NADH + CO2 + H+ (R08112, EC 1.3.1.25). Catalysed by dihydroxycyclohexadiene carboxylate dehydrogenase: benD.
- 4-Fluorobenzoate => 4-Fluorocyclohexadiene-cis,cis-1,2-diol-1-carboxylate. 4-Fluorobenzoate + NADH + H+ + Oxygen <=> 4-Fluorocyclohexadiene-cis,cis-1,2-diol-1-carboxylate + NAD+ (R08110, EC 1.14.12.10). Catalysed by benzoate/toluate 1,2-dioxygenase subunit alpha: benA; benzoate/toluate 1,2-dioxygenase subunit beta: benB; benzoate/toluate 1,2-dioxygenase reductase component: benC.
- 4-Fluorocyclohexadiene-cis,cis-1,2-diol-1-carboxylate => 4-Fluorocatechol. 4-Fluorocyclohexadiene-cis,cis-1,2-diol-1-carboxylate + NAD+ <=> 4-Fluorocatechol + NADH + CO2 + H+ (R08113, EC 1.3.1.25). Catalysed by dihydroxycyclohexadiene carboxylate dehydrogenase: benD.
